Pathway: Pyrimidine metabolism - Sphingopyxis sp. BSN-002
KEGG pathway spbs00240
Organism: Sphingopyxis sp. BSN-002 (Prokaryotes > Bacteria > Alphaproteobacteria > Sphingopyxis)
The steps and any description are KEGG's general ones. This genome's genes are matched to them by orthology.
Class: Metabolism > Nucleotide metabolism

Pyrimidine ribonucleotide biosynthesis, UMP => UDP/UTP,CDP/CTP (module M00052, complete in this genome):
1. UMP <=> UDP. ATP + UMP <=> ADP + UDP (R00158, EC 2.7.4.22). Catalysed by uridylate kinase: pyrH (L7H23_06330).
2. UDP <=> UTP. ATP + UDP <=> ADP + UTP (R00156, EC 2.7.4.6). Catalysed by nucleoside-diphosphate kinase: ndk (L7H23_05105).
3. UTP => CTP. ATP + UTP + Ammonia <=> ADP + Orthophosphate + CTP (R00571, EC 6.3.4.2). Catalysed by CTP synthase: L7H23_02725. Alternatively: ATP + UTP + L-Glutamine + H2O <=> ADP + Orthophosphate + CTP + L-Glutamate (R00573, EC 6.3.4.2). Catalysed by CTP synthase: L7H23_02725.
4. CTP <=> CDP. ATP + CDP <=> ADP + CTP (R00570, EC 2.7.4.6). Catalysed by nucleoside-diphosphate kinase: ndk.

Deoxyribonucleotide biosynthesis, ADP/GDP/CDP/UDP => dATP/dGTP/dCTP/dUTP (module M00053, complete in this genome):
1. ADP => dADP. dADP + Thioredoxin disulfide + H2O <=> Thioredoxin + ADP (R02017, EC 1.17.4.1). Catalysed by ribonucleoside-diphosphate reductase alpha chain: L7H23_14855; ribonucleoside-diphosphate reductase beta chain: L7H23_14845.
2. dADP => dATP. ATP + dADP <=> ADP + dATP (R01137, EC 2.7.4.6). Catalysed by nucleoside-diphosphate kinase: ndk.
3. New starting compound: GDP => dGDP. dGDP + Thioredoxin disulfide + H2O <=> GDP + Thioredoxin (R02019, EC 1.17.4.1). Catalysed by ribonucleoside-diphosphate reductase alpha chain: L7H23_14855; ribonucleoside-diphosphate reductase beta chain: L7H23_14845.
4. dGDP => dGTP. ATP + dGDP <=> ADP + dGTP (R01857, EC 2.7.4.6). Catalysed by nucleoside-diphosphate kinase: ndk.
5. New starting compound: CDP => dCDP. dCDP + Thioredoxin disulfide + H2O <=> Thioredoxin + CDP (R02024, EC 1.17.4.1). Catalysed by ribonucleoside-diphosphate reductase alpha chain: L7H23_14855; ribonucleoside-diphosphate reductase beta chain: L7H23_14845.
6. dCDP <=> dCTP. ATP + dCDP <=> ADP + dCTP (R02326, EC 2.7.4.6). Catalysed by nucleoside-diphosphate kinase: ndk.
7. New starting compound: UDP => dUDP. dUDP + Thioredoxin disulfide + H2O <=> Thioredoxin + UDP (R02018, EC 1.17.4.1). Catalysed by ribonucleoside-diphosphate reductase alpha chain: L7H23_14855; ribonucleoside-diphosphate reductase beta chain: L7H23_14845.
8. dUDP <=> dUTP. ATP + dUDP <=> ADP + dUTP (R02331, EC 2.7.4.6). Catalysed by nucleoside-diphosphate kinase: ndk.

De novo pyrimidine biosynthesis, glutamine (+ PRPP) => UMP (module M00051, partly present):
1. L-Glutamine => Carbamoyl phosphate. 2 ATP + L-Glutamine + HCO3- + H2O <=> 2 ADP + Orthophosphate + L-Glutamate + Carbamoyl phosphate (R00575, EC 6.3.5.5). Catalysed by carbamoyl-phosphate synthase large subunit: carB (L7H23_16525); carbamoyl-phosphate synthase small subunit: carA (L7H23_16515).
2. Carbamoyl phosphate => N-Carbamoyl-L-aspartate. Carbamoyl phosphate + L-Aspartate <=> Orthophosphate + N-Carbamoyl-L-aspartate (R01397, EC 2.1.3.2). Catalysed by aspartate carbamoyltransferase catalytic subunit: L7H23_04515.
3. N-Carbamoyl-L-aspartate <=> (S)-Dihydroorotate. (S)-Dihydroorotate + H2O <=> N-Carbamoyl-L-aspartate (R01993, EC 3.5.2.3). Catalysed by dihydroorotase: L7H23_04520, pyrC (L7H23_16905).
4. (S)-Dihydroorotate <=> Orotate. (S)-Dihydroorotate + Quinone <=> Orotate + Hydroquinone (R01868, EC 1.3.5.2). Catalysed by dihydroorotate dehydrogenase: L7H23_17370.
5. Orotate + 5-Phospho-alpha-D-ribose 1-diphosphate <=> Orotidine 5'-phosphate. Orotidine 5'-phosphate + Diphosphate <=> Orotate + 5-Phospho-alpha-D-ribose 1-diphosphate (R01870, EC 2.4.2.10). Catalysed by orotate phosphoribosyltransferase: pyrE (L7H23_17095).
6. Orotidine 5'-phosphate => UMP. Orotidine 5'-phosphate <=> UMP + CO2 (R00965, EC 4.1.1.23). Catalysed by orotidine-5'-phosphate decarboxylase: pyrF (L7H23_01870).

Pyrimidine deoxyribonucleotide biosynthesis, UDP => dTTP (module M00938, partly present):
1. UDP => dUDP. Reaction R02018 (L7H23_14855, L7H23_14845), as in step 7 of module M00053.
2. dUDP <=> dUTP. Reaction R02331 (ndk), as in step 8 of module M00053.
3. dUTP => dUMP. Reaction R02100. No gene is listed for this step.
4. dUMP => dTMP. dUMP + 5,10-Methylenetetrahydrofolate <=> Dihydrofolate + dTMP (R02101, EC 2.1.1.45). Catalysed by thymidylate synthase: thyA (L7H23_00715).
5. dTMP => dTDP. ATP + dTMP <=> ADP + dTDP (R02094, EC 2.7.4.9). Catalysed by dTMP kinase: tmk (L7H23_01495).
6. dTDP <=> dTTP. ATP + dTDP <=> ADP + dTTP (R02093, EC 2.7.4.6). Catalysed by nucleoside-diphosphate kinase: ndk.

Further reactions:
  3-Oxopropanoate => 3-Hydroxypropanoate. 3-Hydroxypropanoate + NADP+ <=> 3-Oxopropanoate + NADPH + H+ (R09289, EC 1.1.1.-). Catalysed by 3-hydroxypropanoate dehydrogenase: L7H23_06825.
  UMP => Uridine. UMP + H2O <=> Uridine + Orthophosphate (R00963, EC 3.1.3.5). Catalysed by 5'/3'-nucleotidase: surE (L7H23_17615).
  dUMP => dUDP. ATP + dUMP <=> ADP + dUDP (R02098, EC 2.7.4.9). Catalysed by dTMP kinase: tmk.
  dUMP => Deoxyuridine. dUMP + H2O <=> Deoxyuridine + Orthophosphate (R02102, EC 3.1.3.5). Catalysed by 5'/3'-nucleotidase: surE.
  Deoxyuridine => dUMP. ATP + Deoxyuridine <=> ADP + dUMP (R02099, EC 2.7.1.21). Catalysed by thymidine kinase: L7H23_13875.
  dTMP => Thymidine. dTMP + H2O <=> Thymidine + Orthophosphate (R01569, EC 3.1.3.5). Catalysed by 5'/3'-nucleotidase: surE.
  Thymidine => dTMP. ATP + Thymidine <=> ADP + dTMP (R01567, EC 2.7.1.21). Catalysed by thymidine kinase: L7H23_13875.
  dTTP => dTMP. dTTP + H2O <=> dTMP + Diphosphate (R11323, EC 3.6.1.9, 3.6.1.-). Catalysed by nucleoside triphosphate diphosphatase: mazG (L7H23_01465); nucleoside triphosphate pyrophosphatase: L7H23_06080, L7H23_10635.
  UTP => UMP. UTP + H2O <=> UMP + Diphosphate (R00662, EC 3.6.1.9, 3.6.1.-). Catalysed by nucleoside triphosphate diphosphatase: mazG; nucleoside triphosphate pyrophosphatase: L7H23_06080, L7H23_10635.
  CTP => CMP. CTP + H2O <=> CMP + Diphosphate (R00515, EC 3.6.1.9, 3.6.1.-). Catalysed by nucleoside triphosphate diphosphatase: mazG; nucleoside triphosphate pyrophosphatase: L7H23_06080, L7H23_10635.
  CMP => Cytidine. CMP + H2O <=> Cytidine + Orthophosphate (R00511, EC 3.1.3.5). Catalysed by 5'/3'-nucleotidase: surE.
  CMP <=> CDP. ATP + CMP <=> ADP + CDP (R00512, EC 2.7.4.25). Catalysed by CMP/dCMP kinase: L7H23_04140.
  dCMP => Deoxycytidine. dCMP + H2O <=> Deoxycytidine + Orthophosphate (R01664, EC 3.1.3.5). Catalysed by 5'/3'-nucleotidase: surE.
  dCMP <=> dCDP. ATP + dCMP <=> ADP + dCDP (R01665, EC 2.7.4.25). Catalysed by CMP/dCMP kinase: L7H23_04140.
  2'-Deoxy-5-hydroxymethylcytidine-5'-diphosphate => 2'-Deoxy-5-hydroxymethylcytidine-5'-triphosphate. 2'-Deoxy-5-hydroxymethylcytidine-5'-diphosphate + ATP <=> 2'-Deoxy-5-hydroxymethylcytidine-5'-triphosphate + ADP (R00139, EC 2.7.4.6). Catalysed by nucleoside-diphosphate kinase: ndk.
  Deoxycytidine => Deoxyuridine. Deoxycytidine + H2O <=> Deoxyuridine + Ammonia (R02485, EC 3.5.4.5). Catalysed by cytidine deaminase: L7H23_04000.
  dCTP => dUTP. dCTP + H2O <=> dUTP + Ammonia (R02325, EC 3.5.4.13). Catalysed by dCTP deaminase: dcd (L7H23_04005).
  Cytidine => Uridine. Cytidine + H2O <=> Uridine + Ammonia (R01878, EC 3.5.4.5). Catalysed by cytidine deaminase: L7H23_04000.
  3'-UMP => Uridine. 3'-UMP + H2O <=> Uridine + Orthophosphate (R01877, EC 3.1.3.6). Catalysed by 5'/3'-nucleotidase: surE.
  3'-CMP => Cytidine. 3'-CMP + H2O <=> Cytidine + Orthophosphate (R02370, EC 3.1.3.6). Catalysed by 5'/3'-nucleotidase: surE.

Modules complete in this genome:
  Pyrimidine ribonucleotide biosynthesis, UMP => UDP/UTP,CDP/CTP (M00052)
  Deoxyribonucleotide biosynthesis, ADP/GDP/CDP/UDP => dATP/dGTP/dCTP/dUTP (M00053)
